Carbon fixation in photosynthetic organisms in an organism or community that the file does not name
Subsystem of Mycoplasmatales_NWS_MAG_00008__testmultiplegenomes_RAST_fbamodel_SEED_model (TheMEMOLab/SalmonMicrobialGenomeAtlas_SMGA), a genome-scale metabolic model of an organism or community that the file does not name. It holds 3 reactions and 4 genes.
The model file names no subsystems; reactions are grouped by the subsystem or pathway that their identifiers have in BiGG, VMH, KEGG or MetaCyc, so a group may be only a fragment of its pathway.

reaction | equation | compartment | EC | gene rule | PMID
Sedoheptulose 1,7-bisphosphate D-glyceraldehyde-3-phosphate-lyase | Sedoheptulose 1,7-bisphosphate ⇌ Glycerone-phosphate + D-Erythrose4-phosphate | cytosol_0 | 4.1.2.-, 4.1.2.13 | Mycoplasmatales_NWS_MAG_00008__testmultiplegenomes.RAST.CDS.894 | -
D Fructose 6 phosphate D glyceraldehyde 3 phosphate glycolaldehyde transferase | D-fructose-6-phosphate + Glyceraldehyde3-phosphate ⇌ D-Xylulose5-phosphate + D-Erythrose4-phosphate | cytosol_0 | 2.2.1.1 | Mycoplasmatales_NWS_MAG_00008__testmultiplegenomes.RAST.CDS.332 or Mycoplasmatales_NWS_MAG_00008__testmultiplegenomes.RAST.CDS.92 or Mycoplasmatales_NWS_MAG_00008__testmultiplegenomes.RAST.CDS.91 | -
Sedoheptulose 1,7-bisphosphate 1-phosphohydrolase | H2O + Sedoheptulose 1,7-bisphosphate → Sedoheptulose7-phosphate + Phosphate | cytosol_0 | 3.1.3.11, 3.1.3.37 | unknown gene | -